Listeria monocytogenes EGD-e (ModelSEED/ProjectNotebooks): Glycine, serine and threonine metabolism
Organism: Listeria monocytogenes EGD
20 reactions and 24 genes.
The model file names no subsystems; reactions are grouped by the subsystem or pathway that their identifiers have in BiGG, VMH, KEGG or MetaCyc, so a group may be only a fragment of its pathway.

reaction | equation | compartment | EC | gene rule | PMID
3-Phosphoserine:2-oxoglutarate aminotransferase | 2-Oxoglutarate + phosphoserine <-> 3-Phosphonooxypyruvate + L-Glutamate | cytosol | 2.6.1.52 | peg_2814 | -
3-Phospho-D-glycerate:NAD+ 2-oxidoreductase | NAD + 3-Phosphoglycerate <-> NADH + H+ + 3-Phosphonooxypyruvate | cytosol | 1.1.1.95 | peg_2914 | -
ATP:L-aspartate 4-phosphotransferase | L-Aspartate + H+ + ATP <-> ADP + 4-Phospho-L-aspartate | cytosol | 2.7.2.4 | peg_2364 or peg_1227 or peg_1428 | -
L-Aspartate-4-semialdehyde:NADP+ oxidoreductase (phosphorylating) | NADPH + 4-Phospho-L-aspartate -> NADP + Phosphate + L-Aspartate4-semialdehyde | cytosol | 1.2.1.11 | peg_1429 | -
L-Homoserine:NAD+ oxidoreductase | NAD + L-Homoserine <-> NADH + H+ + L-Aspartate4-semialdehyde | cytosol | 1.1.1.3 | peg_2537 | -
L-Homoserine:NADP+ oxidoreductase | NADP + L-Homoserine <-> NADPH + H+ + L-Aspartate4-semialdehyde | cytosol | 1.1.1.3 | peg_2537 | -
D-Glycerate:NADP+ 2-oxidoreductase | Glycerate + NAD <-> NADH + H+ + Hydroxypyruvate | cytosol | 1.1.1.26, 1.1.1.29, 1.1.1.81 | peg_78 | -
D-Glycerate:NADP+ 2-oxidoreductase | NADP + Glycerate <-> NADPH + H+ + Hydroxypyruvate | cytosol | 1.1.1.79, 1.1.1.81 | peg_78 | -
L-O-Phosphoserine phosphohydrolase | phosphoserine + H2O -> H+ + L-Serine + Phosphate | cytosol | 3.1.3.3 | peg_889 | -
L-serine ammonia-lyase | L-Serine -> Pyruvate + NH3 | cytosol | 4.2.1.13, 4.3.1.17, 4.3.1.19 | peg_1805 and peg_1804 | -
5,10-Methylenetetrahydrofolate:glycine hydroxymethyltransferase | Glycine + 5-10-Methylenetetrahydrofolate + H2O <-> L-Serine + Tetrahydrofolate | cytosol | 2.1.2.1 | peg_2529 | -
L-Serine hydro-lyase (adding indoleglycerol-phosphate) | L-Serine + Indoleglycerol phosphate <-> L-Tryptophan + H2O + Glyceraldehyde3-phosphate | cytosol | 4.2.1.20 | peg_1619 and peg_1620 | -
S-aminomethyldihydrolipoylprotein:(6S)-tetrahydrofolate | S-Aminomethyldihydrolipoylprotein + Tetrahydrofolate -> Dihydrolipolprotein + 5-10-Methylenetetrahydrofolate + NH3 | cytosol | 2.1.2.10 | peg_1340 and peg_2415 | -
dihydrolipoylprotein:NAD+ oxidoreductase | Dihydrolipolprotein + NAD <-> NADH + H+ + Lipoylprotein | cytosol | 1.8.1.4 | peg_1341 or peg_1342 or peg_2415 | -
glycine:lipoylprotein oxidoreductase (decarboxylating and | Glycine + H+ + Lipoylprotein -> CO2 + S-Aminomethyldihydrolipoylprotein | cytosol | 1.4.4.2 | peg_1341 and peg_1342 | -
ATP:L-homoserine O-phosphotransferase | L-Homoserine + ATP <-> ADP + O-Phospho-L-homoserine | cytosol | 2.7.1.39 | peg_2535 | -
O-Phospho-L-homoserine phospho-lyase (adding water) | H2O + O-Phospho-L-homoserine -> L-Threonine + H+ + Phosphate | cytosol | 4.2.3.1, 4.2.99.2 | peg_2536 | -
L-threonine ammonia-lyase | L-Threonine -> 2-Oxobutyrate + NH3 | cytosol | 4.3.1.19 | peg_1982 | -
L-Threonine acetaldehyde-lyase | L-Threonine <-> Glycine + Acetaldehyde | cytosol | 4.1.2.5 | peg_303 | -
ATP:(R)-glycerate 3-phosphotransferase | Glycerate + ATP <-> ADP + 3-Phosphoglycerate | cytosol | 2.7.1.31 | peg_2821 or peg_2725 | -

Genes: peg_1341, peg_1342, peg_2415, peg_2814, peg_1982, peg_1429, peg_303, peg_2364, peg_1227, peg_1428, peg_78, peg_1805, peg_1804, peg_2536, peg_889, peg_2529, peg_2535, peg_2537, peg_1619, peg_1620, peg_2821, peg_2725, peg_2914, peg_1340